One subsystem of SRR9220376.asm1 (Gibbons-Lab/2021_microbiome_course_data), a genome-scale metabolic model of an organism or community that the file does not name: 158 reactions and 125 genes (part 1 of 2).
The model file names no subsystems; reactions are grouped by the subsystem or pathway that their identifiers have in BiGG, VMH, KEGG or MetaCyc, so a group may be only a fragment of its pathway.

1. 2 Phosphoglycolate transport inout via proton symport
   2-Phosphoglycolate [extracellular space] + H+ [extracellular space] ⇌ 2-Phosphoglycolate [cytosol] + H+ [cytosol]
   MetaNetX MNXR94822

2. 3 methylbutanoic acid transport H symport
   3 methylbutanoic acid [cytosol] + H+ [cytosol] ⇌ 3 methylbutanoic acid [extracellular space] + H+ [extracellular space]

3. MNXR68734
   4-Hydroxy-benzyl alcohol [extracellular space] ⇌ 4-Hydroxy-benzyl alcohol [cytosol]

4. Trans-4-Hydroxy-L-proline transport (transport mechanism unknown - evidence from biolog data)
   Trans 4 Hydroxy L proline [extracellular space] ⇌ Trans 4 Hydroxy L proline [cytosol]

5. 5-Dehydro-D-gluconate transport (transport mechanism unknown - evidence from biolog data)
   5-Dehydro-D-gluconate [extracellular space] ⇌ 5-Dehydro-D-gluconate [cytosol]

6. Acetoacetate transport (transport mechanism unknown - evidence from biolog data)
   Acetoacetate [extracellular space] ⇌ Acetoacetate [cytosol]

7. N-Acetyl-D-glucosamine transport via PEP:Pyr PTS
   N-Acetyl-D-glucosamine [extracellular space] + Phosphoenolpyruvate [cytosol] → N-Acetyl-D-glucosamine 6-phosphate [cytosol] + Pyruvate [cytosol]
   Genes: k141_19_202 or k141_19_8 or (k141_19_202 and k141_19_8)
   MetaNetX MNXR95253

8. Galactose transport via PTS
   D-Galactose [extracellular space] + Phosphoenolpyruvate [cytosol] ⇌ D-Galactose 6-phosphate [cytosol] + Pyruvate [cytosol]
   Genes: k141_19_8

9. L-alanine transport via ABC system
   L-Alanine [extracellular space] + ATP [cytosol] + H2O [cytosol] → ADP [cytosol] + L-Alanine [cytosol] + H+ [cytosol] + Phosphate [cytosol]
   Genes: k141_10_186 or k141_10_301 or k141_10_418 or k141_10_419 or k141_6_6 or (k141_19_284 and k141_19_285 and k141_19_286 and k141_19_287)
   MetaNetX MNXR95703

10. ARBT6Pt
   Arbutin 6-phosphate [extracellular space] ⇌ Arbutin 6-phosphate [cytosol]

11. Arbutin transport via PEPPyr PTS
   Arbutin [extracellular space] + Phosphoenolpyruvate [cytosol] → Arbutin 6-phosphate [cytosol] + Pyruvate [cytosol]
   Genes: k141_19_8 or (k141_19_202 and k141_19_8)
   Rhea 34943, 34944; MetaNetX MNXR95932

12. L-arabinose transport via ABC system, EC 3.6.3.17
   L-Arabinose [extracellular space] + ATP [cytosol] + H2O [cytosol] → ADP [cytosol] + L-Arabinose [cytosol] + H+ [cytosol] + Phosphate [cytosol]
   Genes: k141_0_45 and k141_22_6 and k141_7_8
   MetaNetX MNXR95935

13. L-arabinose transport via proton symport
   L-Arabinose [extracellular space] + H+ [extracellular space] → L-Arabinose [cytosol] + H+ [cytosol]
   Genes: k141_19_219 or k141_22_6
   MetaNetX MNXR95936

14. L-ascorbate transport via PEP:Pyr PTS
   L-Ascorbate [extracellular space] + Phosphoenolpyruvate [cytosol] → L-ascorbate-6-phosphate [cytosol] + Pyruvate [cytosol]
   Genes: k141_19_8

15. L-aspartate transport via ABC system, EC 3.6.3.21
   L-Aspartate [extracellular space] + ATP [cytosol] + H2O [cytosol] → ADP [cytosol] + L-Aspartate [cytosol] + H+ [cytosol] + Phosphate [cytosol]
   Genes: k141_10_186 or k141_10_301 or k141_10_417 or k141_10_418 or k141_10_419 or k141_6_6 or (k141_10_418 and k141_10_419)
   Rhea 29039, 29040; MetaNetX MNXR96103

16. Beta Alanine transport in via proton symport
   Beta-Alanine [extracellular space] + H+ [extracellular space] → Beta-Alanine [cytosol] + H+ [cytosol]
   Genes: k141_1_131
   Rhea 29459, 29460; MetaNetX MNXR96212

17. Biotin ABC transporter
   ATP [cytosol] + Biotin [extracellular space] + H2O [cytosol] → ADP [cytosol] + Biotin [cytosol] + H+ [cytosol] + Phosphate [cytosol]
   Genes: k141_11_74

18. Benzaldehyde transport
   Benzaldehyde [cytosol] ⇌ Benzaldehyde [extracellular space]

19. Calcium efflux  via ABC system, EC 3.6.3.8
   ATP [cytosol] + Calcium [cytosol] + H2O [cytosol] → ADP [cytosol] + Calcium [extracellular space] + H+ [cytosol] + Phosphate [cytosol]
   Genes: k141_13_32
   Rhea 18105, 18106; MetaNetX MNXR96435

20. Cadmium transport out via ABC system, EC 3.6.3.3, 3.6.3.46
   ATP [cytosol] + Cadmium [cytosol] + H2O [cytosol] → ADP [cytosol] + Cadmium [extracellular space] + H+ [cytosol] + Phosphate [cytosol]
   Genes: k141_22_124 or k141_8_7
   Rhea 12132, 12133; MetaNetX MNXR96495

21. Choline transport via ABC system
   ATP [cytosol] + Choline [extracellular space] + H2O [cytosol] → ADP [cytosol] + Choline [cytosol] + H+ [cytosol] + Phosphate [cytosol]
   Genes: k141_10_146 or k141_14_202
   Rhea 38715, 38716; MetaNetX MNXR96691

22. COAt
   CoA [extracellular space] ⇌ CoA [cytosol]
   MetaNetX MNXR96815

23. Cytosine transport in via proton symport
   Cytosine [extracellular space] + H+ [extracellular space] → Cytosine [cytosol] + H+ [cytosol]
   Genes: k141_19_208
   Rhea 29935, 29936; MetaNetX MNXR96929

24. L-cysteine transport via ABC system, EC 3.6.3.21
   ATP [cytosol] + L-Cysteine [extracellular space] + H2O [cytosol] → ADP [cytosol] + L-Cysteine [cytosol] + H+ [cytosol] + Phosphate [cytosol]
   Genes: k141_10_186 or k141_10_301 or k141_10_418 or k141_10_419 or k141_6_6 or (k141_10_301 and k141_10_302 and k141_10_303)
   Rhea 29783, 29784; MetaNetX MNXR97025

25. D-alanine transport via proton symport
   D-Alanine [extracellular space] + H+ [extracellular space] → D-Alanine [cytosol] + H+ [cytosol]
   Genes: k141_22_91 or k141_22_99
   Rhea 28903, 28904; MetaNetX MNXR97135

26. Dextrin transport in via proton symport
   Dextrin [extracellular space] + H+ [extracellular space] → Dextrin [cytosol] + H+ [cytosol]
   MetaNetX MNXR97260

27. Dipeptide transport via ABC system  ala asp
   Ala L asp L [extracellular space] + ATP [cytosol] + H2O [cytosol] → ADP [cytosol] + Ala L asp L [cytosol] + H+ [cytosol] + Phosphate [cytosol]
   Genes: k141_14_159 and k141_14_185
   Rhea 37263, 37264; MetaNetX MNXR97467

28. Dipeptide transport via ABC system  gly glu
   ATP [cytosol] + Gly glu L [extracellular space] + H2O [cytosol] → ADP [cytosol] + Gly glu L [cytosol] + H+ [cytosol] + Phosphate [cytosol]
   Genes: k141_14_159 and k141_14_185
   MetaNetX MNXR97468

29. Dipeptide transport via ABC system  met ala
   ATP [cytosol] + H2O [cytosol] + Met L ala L C8H16N2O3S [extracellular space] → ADP [cytosol] + H+ [cytosol] + Met L ala L C8H16N2O3S [cytosol] + Phosphate [cytosol]
   Genes: k141_14_159 and k141_14_185
   MetaNetX MNXR97470

30. Dipeptide transport via ABC system  gly asp
   ATP [cytosol] + Gly asp L [extracellular space] + H2O [cytosol] → ADP [cytosol] + Gly asp L [cytosol] + H+ [cytosol] + Phosphate [cytosol]
   Genes: k141_14_159 and k141_14_185
   MetaNetX MNXR142734

31. Dipeptide transport via ABC system  gly pro L
   ATP [cytosol] + Gly pro L C7H12N2O3 [extracellular space] + H2O [cytosol] → ADP [cytosol] + Gly pro L C7H12N2O3 [cytosol] + H+ [cytosol] + Phosphate [cytosol]
   Genes: k141_14_159 and k141_14_185
   MetaNetX MNXR97472

32. Dipeptide transport via ABC system  cgly
   ATP [cytosol] + Cys Gly [extracellular space] + H2O [cytosol] → ADP [cytosol] + Cys Gly [cytosol] + H+ [cytosol] + Phosphate [cytosol]
   Genes: k141_14_159 and k141_14_185
   MetaNetX MNXR96656

33. Dipeptide transport via ABC system  ala glu
   Ala L glu L [extracellular space] + ATP [cytosol] + H2O [cytosol] → ADP [cytosol] + Ala L glu L [cytosol] + H+ [cytosol] + Phosphate [cytosol]
   Genes: k141_14_159 and k141_14_185
   MetaNetX MNXR97474

34. Dipeptide transport via ABC system  gly asn
   ATP [cytosol] + Gly asn L [extracellular space] + H2O [cytosol] → ADP [cytosol] + Gly asn L [cytosol] + H+ [cytosol] + Phosphate [cytosol]
   Genes: k141_14_159 and k141_14_185
   MetaNetX MNXR97479

35. 5-Deoxy-D-ribose transport by diffusion
   5'-deoxyribose [cytosol] → 5'-deoxyribose [extracellular space]

36. D-serine transport via proton symport
   H+ [extracellular space] + D-Serine [extracellular space] → H+ [cytosol] + D-Serine [cytosol]
   Genes: k141_22_91 or k141_22_99
   MetaNetX MNXR97798

37. 1-deoxy-d-xyluose transport
   1-deoxy-D-xylulose [extracellular space] ⇌ 1-deoxy-D-xylulose [periplasm]
   Rhea 28446, 28447; MetaNetX MNXR97833

38. Iron (II) transport via ABC system
   ATP [cytosol] + Fe2+ [extracellular space] + H2O [cytosol] → ADP [cytosol] + Fe2+ [cytosol] + H+ [cytosol] + Phosphate [cytosol]
   Genes: k141_10_314 or k141_10_375 or k141_11_22
   MetaNetX MNXR99504

39. Iron (III) transport via ABC system, EC 3.6.3.30
   ATP [cytosol] + Iron (Fe3+) [extracellular space] + H2O [cytosol] → ADP [cytosol] + Iron (Fe3+) [cytosol] + H+ [cytosol] + Phosphate [cytosol]
   Genes: k141_10_209 or k141_14_202 or k141_16_5 or k141_19_302 or k141_19_53
   Rhea 12332, 12333; MetaNetX MNXR99525

40. Ferric iron uptake, plasma membrane
   Iron (Fe3+) [extracellular space] ⇌ Iron (Fe3+) [cytosol]
   Genes: k141_22_81
   Rhea 34971, 34972; MetaNetX MNXR99522

41. Iron  III  dicitrate transport via ABC system
   ATP [cytosol] + 2 Citrate [extracellular space] + Iron (Fe3+) [extracellular space] + H2O [cytosol] → ADP [cytosol] + 2 Citrate [cytosol] + Iron (Fe3+) [cytosol] + H+ [cytosol] + Phosphate [cytosol]
   Genes: k141_10_314
   MetaNetX MNXR99538

42. D-fructose transport via PEP:Pyr PTS
   D-Fructose [extracellular space] + Phosphoenolpyruvate [cytosol] → D-Fructose 1-phosphate [cytosol] + Pyruvate [cytosol]
   Genes: k141_19_8
   MetaNetX MNXR99661

43. Galactitol transport via PEP:Pyr PTS
   Galactitol [extracellular space] + Phosphoenolpyruvate [cytosol] → Galactitol 1-phosphate [cytosol] + Pyruvate [cytosol]
   Genes: k141_19_8
   MetaNetX MNXR100018

44. D-galactose transport via ABC system, EC 3.6.3.17
   ATP [cytosol] + D-Galactose [extracellular space] + H2O [cytosol] → ADP [cytosol] + D-Galactose [cytosol] + H+ [cytosol] + Phosphate [cytosol]
   Genes: k141_0_37 or k141_10_407
   MetaNetX MNXR100023

45. D galactose transport in via proton symport
   D-Galactose [extracellular space] + H+ [extracellular space] → D-Galactose [cytosol] + H+ [cytosol]
   Genes: k141_0_47
   Rhea 29019, 29020; MetaNetX MNXR100026

46. D-glucosamine transport via PEP:Pyr PTS
   D-Glucosamine [extracellular space] + Phosphoenolpyruvate [cytosol] → D-Glucosamine 6-phosphate [cytosol] + Pyruvate [cytosol]
   Genes: k141_19_202 or k141_19_8
   MetaNetX MNXR100034

47. D gluconate transport via proton symport
   D Gluconate [extracellular space] + H+ [extracellular space] → D Gluconate [cytosol] + H+ [cytosol]
   Genes: k141_19_35
   Rhea 28831, 28832; MetaNetX MNXR100209

48. D-gluconate transport via proton symport, reversible
   D-Gluconate [extracellular space] + H+ [extracellular space] → D-Gluconate [cytosol] + H+ [cytosol]
   Genes: k141_19_35
   Rhea 28831, 28832; MetaNetX MNXR100209

49. D-glucose transport via ABC system, EC 3.6.3.17
   ATP [cytosol] + D-Glucose [extracellular space] + H2O [cytosol] → ADP [cytosol] + D-Glucose [cytosol] + H+ [cytosol] + Phosphate [cytosol]
   Genes: k141_0_37 or (k141_0_26 and k141_22_5) or (k141_13_23 and k141_22_51) or (k141_0_26 and k141_0_43 and k141_13_23 and k141_22_5)
   MetaNetX MNXR100236

50. D-glucose transport via PEP:Pyr PTS
   D-Glucose [extracellular space] + Phosphoenolpyruvate [cytosol] → D-Glucose 6-phosphate [cytosol] + Pyruvate [cytosol]
   Genes: k141_19_202 or k141_19_8 or (k141_19_202 and k141_19_8)
   MetaNetX MNXR100237

51. L-glutamine transport via ABC system, EC 3.6.3.21
   ATP [cytosol] + L-Glutamine [extracellular space] + H2O [cytosol] → ADP [cytosol] + L-Glutamine [cytosol] + H+ [cytosol] + Phosphate [cytosol]
   Genes: k141_10_186 or k141_10_301 or k141_10_418 or k141_10_419 or k141_10_499 or k141_6_6 or (k141_10_416 and k141_10_499) or (k141_10_418 and k141_10_419) or (k141_10_301 and k141_10_302 and k141_6_6) or (k141_10_415 and k141_10_416 and k141_10_417 and k141_10_512) or (k141_10_418 and k141_10_510 and k141_10_512 and k141_10_513)
   Rhea 29895, 29896; MetaNetX MNXR100258

52. Glucan transport via ATP transporter
   ATP [cytosol] + Beta-1,3/1,4-glucan (Barley, n=6, Glc beta1->3,4 Glc) [extracellular space] + H2O [cytosol] → ADP [cytosol] + Beta-1,3/1,4-glucan (Barley, n=6, Glc beta1->3,4 Glc) [cytosol] + H+ [cytosol] + Phosphate [cytosol]
   Genes: k141_10_274
   MetaNetX MNXR100279

53. Glucan transport via ATP transporter
   ATP [cytosol] + Beta-1,3/1,4-glucan (Barley, n=4, Glc beta1->3,4 Glc) [extracellular space] + H2O [cytosol] → ADP [cytosol] + Beta-1,3/1,4-glucan (Barley, n=4, Glc beta1->3,4 Glc) [cytosol] + H+ [cytosol] + Phosphate [cytosol]
   Genes: k141_10_274
   MetaNetX MNXR100280

54. L-glutamate transport via ABC system, EC 3.6.3.21
   ATP [cytosol] + L-Glutamate [extracellular space] + H2O [cytosol] → ADP [cytosol] + L-Glutamate [cytosol] + H+ [cytosol] + Phosphate [cytosol]
   Genes: k141_10_186 or k141_10_301 or k141_10_417 or k141_10_418 or k141_10_419 or k141_6_6 or (k141_10_418 and k141_10_419)
   Rhea 29035, 29036; MetaNetX MNXR100299

55. Glycine betaine transport via ABC system
   ATP [cytosol] + Glycine betaine [extracellular space] + H2O [cytosol] → ADP [cytosol] + Glycine betaine [cytosol] + H+ [cytosol] + Phosphate [cytosol]
   Genes: k141_10_146 or k141_11_68 or k141_14_202 or (k141_11_108 and k141_11_109) or (k141_11_109 and k141_11_68)
   Rhea 32783, 32784; MetaNetX MNXR100314

56. Sn-Glycerol 3-phosphate transport via ABC system, EC 3.6.3.20
   ATP [cytosol] + Glycerol 3-phosphate [extracellular space] + H2O [cytosol] → ADP [cytosol] + Glycerol 3-phosphate [cytosol] + H+ [cytosol] + Phosphate [cytosol]
   Genes: (k141_0_74 and k141_22_5 and k141_22_53) or (k141_13_23 and k141_19_271 and k141_22_5)
   Rhea 21668, 21669; MetaNetX MNXR100320

57. Glycine transport via ABC system
   ATP [cytosol] + Glycine [periplasm] + H2O [cytosol] → ADP [cytosol] + Glycine [cytosol] + H+ [cytosol] + Phosphate [cytosol]
   Genes: (k141_10_417 and k141_10_512 and k141_6_7) or (k141_19_284 and k141_19_285 and k141_19_286 and k141_19_287)
   MetaNetX MNXR100367

58. Glutathione transport
   ATP [cytosol] + Reduced glutathione [extracellular space] + H2O [cytosol] → ADP [cytosol] + Reduced glutathione [cytosol] + H+ [cytosol] + Phosphate [cytosol]
   Genes: k141_14_159 or (k141_10_301 and k141_10_303) or (k141_10_301 and k141_10_418) or (k141_14_159 and k141_14_187) or (k141_14_159 and k141_14_188) or (k141_14_159 and k141_14_187 and k141_14_188)

59. H2s transport (diffusion)
   Hydrogen sulfide [cytosol] ⇌ Hydrogen sulfide [extracellular space]
   Genes: none (spontaneous)
   MetaNetX MNXR100494

60. L-histidine transport via ABC system, EC 3.6.3.21
   ATP [cytosol] + H2O [cytosol] + L-Histidine [extracellular space] → ADP [cytosol] + H+ [cytosol] + L-Histidine [cytosol] + Phosphate [cytosol]
   Genes: k141_10_186 or k141_10_301 or k141_10_414 or k141_10_418 or k141_10_419 or k141_6_6
   Rhea 29891, 29892; MetaNetX MNXR100644

61. L histidine reversible transport via proton symport
   H+ [extracellular space] + L-Histidine [extracellular space] → H+ [cytosol] + L-Histidine [cytosol]
   Genes: k141_1_131
   Rhea 37047, 37048; MetaNetX MNXR100645

62. Hydroxymethl pyrimidine phosphate ABC transport
   4-Amino-5-hydroxymethyl-2-methylpyrimidine [extracellular space] + ATP [cytosol] + H2O [cytosol] → 4-Amino-5-hydroxymethyl-2-methylpyrimidine [cytosol] + ADP [cytosol] + H+ [cytosol] + Phosphate [cytosol]
   Genes: k141_11_61 and k141_11_62

63. L-isoleucine transport via ABC system
   ATP [cytosol] + H2O [cytosol] + L-Isoleucine [extracellular space] → ADP [cytosol] + H+ [cytosol] + L-Isoleucine [cytosol] + Phosphate [cytosol]
   Genes: k141_10_186 or k141_10_301 or k141_10_418 or k141_10_419 or k141_6_6 or (k141_19_284 and k141_19_285 and k141_19_286 and k141_19_287)
   Rhea 29819, 29820; MetaNetX MNXR100821

64. L isoleucine reversible transport via proton symport
   H+ [extracellular space] + L-Isoleucine [extracellular space] → H+ [cytosol] + L-Isoleucine [cytosol]
   Genes: k141_10_350 or (k141_10_349 and k141_10_350)
   MetaNetX MNXR100822

65. Myo-Inositol transport (transport mechanism unknown - evidence from biolog data)
   Myo-Inositol [extracellular space] ⇌ Myo-Inositol [cytosol]

66. Inositol transport in via ABC transport
   ATP [cytosol] + H2O [cytosol] + Myo-Inositol [extracellular space] → ADP [cytosol] + H+ [cytosol] + Myo-Inositol [cytosol] + Phosphate [cytosol]
   Genes: k141_0_25 and k141_13_23
   MetaNetX MNXR100846

67. Inositol transport in via proton symport
   H+ [extracellular space] + Myo-Inositol [extracellular space] → H+ [cytosol] + Myo-Inositol [cytosol]
   Genes: k141_14_178
   MetaNetX MNXR100841

68. Lactose transport via ABC system (import)
   ATP [cytosol] + H2O [cytosol] + Lactose [extracellular space] → ADP [cytosol] + H+ [cytosol] + Lactose [cytosol] + Phosphate [cytosol]
   Genes: (k141_0_26 and k141_22_5) or (k141_0_74 and k141_19_272)
   MetaNetX MNXR101024

69. Cysteate transport via ABC system
   L-Cysteate [extracellular space] + ATP [cytosol] + H2O [cytosol] → L-Cysteate [cytosol] + ADP [cytosol] + H+ [cytosol] + Phosphate [cytosol]
   Genes: k141_19_259
   MetaNetX MNXR101033

70. L-leucine transport via ABC system
   ATP [cytosol] + H2O [cytosol] + L-Leucine [extracellular space] → ADP [cytosol] + H+ [cytosol] + L-Leucine [cytosol] + Phosphate [cytosol]
   Genes: k141_10_186 or k141_10_301 or k141_10_418 or k141_10_419 or k141_6_6 or (k141_19_284 and k141_19_285 and k141_19_286 and k141_19_287)
   Rhea 29807, 29808; MetaNetX MNXR101054

71. L leucine reversible transport via proton symport
   H+ [extracellular space] + L-Leucine [extracellular space] → H+ [cytosol] + L-Leucine [cytosol]
   Genes: k141_10_350 or k141_10_520 or (k141_10_349 and k141_10_350)
   MetaNetX MNXR101055

72. Lipoate transport via proton symport
   H+ [extracellular space] + Lipoate [extracellular space] → H+ [cytosol] + Lipoate [cytosol]
   Genes: k141_8_41

73. Laminoribiose transport via ABC-transporter
   ATP [cytosol] + H2O [cytosol] + Laminaribiose [extracellular space] → ADP [cytosol] + H+ [cytosol] + Laminaribiose [cytosol] + Phosphate [cytosol]
   Genes: k141_0_37
   MetaNetX MNXR101099

74. MALTHPabc
   ATP [cytosol] + H2O [cytosol] + Maltoheptaose [extracellular space] → ADP [cytosol] + H+ [cytosol] + Maltoheptaose [cytosol] + Phosphate [cytosol]
   Genes: k141_13_23 and k141_22_51
   MetaNetX MNXR101352

75. Maltohexaose transport via ABC system
   ATP [cytosol] + H2O [cytosol] + Maltohexaose [extracellular space] → ADP [cytosol] + H+ [cytosol] + Maltohexaose [cytosol] + Phosphate [cytosol]
   Genes: k141_0_26 and k141_13_23 and k141_22_5
   MetaNetX MNXR101353

76. Maltotriose transport via ABC system, EC 3.6.3
   ATP [cytosol] + H2O [cytosol] + Maltotriose [extracellular space] → ADP [cytosol] + H+ [cytosol] + Maltotriose [cytosol] + Phosphate [cytosol]
   Genes: k141_0_37 or k141_22_5 or (k141_0_26 and k141_13_23 and k141_22_5)
   MetaNetX MNXR101358

77. Maltose transport via ABC system, EC 3.6.3.19
   ATP [cytosol] + H2O [cytosol] + Maltose [extracellular space] → ADP [cytosol] + H+ [cytosol] + Maltose [cytosol] + Phosphate [cytosol]
   Genes: k141_0_37 or k141_13_23 or k141_22_5 or (k141_0_26 and k141_22_5) or (k141_0_9 and k141_18_7) or (k141_13_23 and k141_22_51) or (k141_22_5 and k141_22_51) or (k141_22_5 and k141_22_6) or (k141_0_26 and k141_0_43 and k141_13_23 and k141_22_5)
   Rhea 22132, 22133; MetaNetX MNXR101362

78. Maltose transport via PEP:Pyr PTS
   Maltose [extracellular space] + Phosphoenolpyruvate [cytosol] → Maltose 6'-phosphate [cytosol] + Pyruvate [cytosol]
   Genes: k141_19_202 or k141_19_8 or (k141_19_202 and k141_19_8)
   MetaNetX MNXR101363

79. D-Malate transport (transport mechanism unknown - evidence from biolog data)
   D-Malate [extracellular space] ⇌ D-Malate [cytosol]

80. Mannobiose transport via ABC transporter
   ATP [cytosol] + H2O [cytosol] + Mannobiose (beta-1,4) [extracellular space] → ADP [cytosol] + H+ [cytosol] + Mannobiose (beta-1,4) [cytosol] + Phosphate [cytosol]
   Genes: k141_14_185
   MetaNetX MNXR101393

81. D-mannose transport via PEP:Pyr PTS
   D-Mannose [extracellular space] + Phosphoenolpyruvate [cytosol] → D-Mannose 6-phosphate [cytosol] + Pyruvate [cytosol]
   Genes: k141_19_8 or (k141_19_202 and k141_19_8)
   MetaNetX MNXR101401

82. Melibiose transport via ABC system (import)
   ATP [cytosol] + H2O [cytosol] + Melibiose [extracellular space] → ADP [cytosol] + H+ [cytosol] + Melibiose [cytosol] + Phosphate [cytosol]
   Genes: k141_0_37
   MetaNetX MNXR138586

Subsystem: Transport